A KEGG organism pathway
Organism: Vibrio parahaemolyticus O1:Kuk FDA_R31 (Prokaryotes > Bacteria > other Gammaproteobacteria > Vibrio)
The steps and any description are KEGG's general ones. This genome's genes are matched to them by orthology.

Reactions
- D-Glucose 1-phosphate => dTDP-glucose. dTTP + D-Glucose 1-phosphate <=> Diphosphate + dTDP-glucose (R02328, EC 2.7.7.24). Catalysed by glucose-1-phosphate thymidylyltransferase: M634_03005.
- dTDP-glucose => dTDP-4-oxo-6-deoxy-D-glucose. dTDP-glucose <=> dTDP-4-oxo-6-deoxy-D-glucose + H2O (R06513, EC 4.2.1.46). Catalysed by dTDP-glucose 4,6-dehydratase: M634_03000.

Name of this pathway: Acarbose and validamycin biosynthesis - Vibrio parahaemolyticus O1:Kuk FDA_R31
KEGG pathway vpf00525
Class: Metabolism > Biosynthesis of other secondary metabolites
